AGORA2 Salmonella enterica subsp enterica serovar Heidelberg str CFSAN00322: Glycerophospholipid metabolism (part 2 of 2)
Organism: Salmonella enterica subsp enterica serovar Heidelberg str CFSAN00322
189 reactions and 26 genes.

- Water + Phosphatidylglycerophosphate (14-methyl-hexadecanoyl, anteiso-C17) -> Phosphatidylglycerol (14-methyl-hexadecanoyl, anteiso-C17) + hydrogenphosphate in the cytosol. anteisoheptadecanoyl-Phosphatidylglycerophosphate phosphohydrolase (EC 3.1.3.27), encoded by CFSAN00322_RS43865 or CFSAN00322_RS42955.
- CDP-1,2-dianteisoheptadecanoylglycerol (14-methyl-hexadecanoyl, anteiso-C17) + L-serine -> CMP + proton + Phosphatidylserine (14-methyl-hexadecanoyl, anteiso-C17) in the cytosol. anteisoheptadecanoyl-CDPdiacylglycerol-serine O-phosphatidyltransferase (EC 2.7.8.8), encoded by CFSAN00322_RS39940.
- proton + Phosphatidylserine (14-methyl-hexadecanoyl, anteiso-C17) -> Carbon dioxide + Phosphatidylethanolamine (14-methyl-hexadecanoyl, anteiso-C17) in the cytosol. anteisoheptadecanoyl-phosphatidylserine decarboxylase (EC 4.1.1.65), encoded by CFSAN00322_RS39130.
- Glycerol 3-phosphate + proton + fa1coa,Iso-C14:0 CoA Isotetradecanoyl-CoA -> 1-isotetradecanoyl-sn-glycerol 3-phosphate (12-methyl-tridecanoyl, iso-C14) + Coenzyme A in the cytosol. isotetradecanoyl-glycerol-3-phosphate O-acyltransferase (EC 2.3.1.15), encoded by CFSAN00322_RS43430 or (CFSAN00322_RS46335 and CFSAN00322_RS29105).
- 1-isotetradecanoyl-sn-glycerol 3-phosphate (12-methyl-tridecanoyl, iso-C14) + fa1coa,Iso-C14:0 CoA Isotetradecanoyl-CoA -> Coenzyme A + proton + 1,2-diisotetradecanoyl-sn-glycerol 3-phosphate (12-methyl-tridecanoyl, iso-C14) in the cytosol. isotetradecanoyl-1-acylglycerol-3-phosphate O-acyltransferase (EC 2.3.1.51), encoded by CFSAN00322_RS46165.
- CTP + proton + 1,2-diisotetradecanoyl-sn-glycerol 3-phosphate (12-methyl-tridecanoyl, iso-C14) -> CDP-1,2-diisotetradecanoylglycerol (12-methyl-tridecanoyl, iso-C14) + Diphosphate in the cytosol. isotetradecanoyl-phosphatidate cytidylyltransferase (EC 2.7.7.41), encoded by CFSAN00322_RS38285.
- CDP-1,2-diisotetradecanoylglycerol (12-methyl-tridecanoyl, iso-C14) + Glycerol 3-phosphate -> CMP + proton + Phosphatidylglycerophosphate (12-methyltridecanoyl, iso-C14) in the cytosol. isotetradecanoyl-CDPdiacylglycerolsn-glycerol-3-phosphate 3-phosphatidyltransferase (EC 2.7.8.5), encoded by CFSAN00322_RS26745.
- Water + Phosphatidylglycerophosphate (12-methyltridecanoyl, iso-C14) -> Phosphatidylglycerol (12-methyltridecanoyl, iso-C14) + hydrogenphosphate in the cytosol. isotetradecanoyl-Phosphatidylglycerophosphate phosphohydrolase (EC 3.1.3.27), encoded by CFSAN00322_RS43865 or CFSAN00322_RS42955.
- CDP-1,2-diisotetradecanoylglycerol (12-methyl-tridecanoyl, iso-C14) + L-serine -> CMP + proton + Phosphatidylserine (12-methyl-tridecanoyl, iso-C14) in the cytosol. isotetradecanoyl-CDPdiacylglycerol-serine O-phosphatidyltransferase (EC 2.7.8.8), encoded by CFSAN00322_RS39940.
- proton + Phosphatidylserine (12-methyl-tridecanoyl, iso-C14) -> Carbon dioxide + Phosphatidylethanolamine (12-methyl-tridecanoyl, iso-C14) in the cytosol. isotetradecanoyl-phosphatidylserine decarboxylase (EC 4.1.1.65), encoded by CFSAN00322_RS39130.
- Glycerol 3-phosphate + proton + fa3coa,Iso-C15:0 CoA Isopentadecanoyl-CoA -> 1-isopentadecanoyl-sn-glycerol 3-phosphate (13-methyl-tetradecanoyl, iso-C15) + Coenzyme A in the cytosol. isopentadecanoyl-glycerol-3-phosphate O-acyltransferase (EC 2.3.1.15), encoded by CFSAN00322_RS43430 or (CFSAN00322_RS29105 and CFSAN00322_RS46335).
- 1-isopentadecanoyl-sn-glycerol 3-phosphate (13-methyl-tetradecanoyl, iso-C15) + fa3coa,Iso-C15:0 CoA Isopentadecanoyl-CoA -> Coenzyme A + proton + 1,2-diisopentadecanoyl-sn-glycerol 3-phosphate (13-methyl-tetradecanoyl, iso-C15) in the cytosol. isopentadecanoyl-1-acylglycerol-3-phosphate O-acyltransferase (EC 2.3.1.51), encoded by CFSAN00322_RS46165.
- CTP + proton + 1,2-diisopentadecanoyl-sn-glycerol 3-phosphate (13-methyl-tetradecanoyl, iso-C15) -> CDP-1,2-diisopentadecanoylglycerol (13-methyl-tetradecanoyl, iso-C15) + Diphosphate in the cytosol. isopentadecanoyl-phosphatidate cytidylyltransferase (EC 2.7.7.41), encoded by CFSAN00322_RS38285.
- CDP-1,2-diisopentadecanoylglycerol (13-methyl-tetradecanoyl, iso-C15) + Glycerol 3-phosphate -> CMP + proton + Phosphatidylglycerophosphate (13-methyltetradecanoyl, iso-C15) in the cytosol. isopentadecanoyl-CDPdiacylglycerolsn-glycerol-3-phosphate 3-phosphatidyltransferase (EC 2.7.8.5), encoded by CFSAN00322_RS26745.
- Water + Phosphatidylglycerophosphate (13-methyltetradecanoyl, iso-C15) -> Phosphatidylglycerol (13-methyltetradecanoyl, iso-C15) + hydrogenphosphate in the cytosol. isopentadecanoyl-Phosphatidylglycerophosphate phosphohydrolase (EC 3.1.3.27), encoded by CFSAN00322_RS43865 or CFSAN00322_RS42955.
- CDP-1,2-diisopentadecanoylglycerol (13-methyl-tetradecanoyl, iso-C15) + L-serine -> CMP + proton + Phosphatidylserine (13-methyl-tetradecanoyl, iso-C15) in the cytosol. isopentadecanoyl-CDPdiacylglycerol-serine O-phosphatidyltransferase (EC 2.7.8.8), encoded by CFSAN00322_RS39940.
- proton + Phosphatidylserine (13-methyl-tetradecanoyl, iso-C15) -> Carbon dioxide + Phosphatidylethanolamine (13-methyl-tetradecanoyl, iso-C15) in the cytosol. isopentadecanoyl-phosphatidylserine decarboxylase (EC 4.1.1.65), encoded by CFSAN00322_RS39130.
- Glycerol 3-phosphate + proton + fa6coa,Iso-C16:0 CoA Isohexadecanoyl-CoA -> 1-isohexadecanoyl-sn-glycerol 3-phosphate (14-methyl-pentadecanoyl, iso-C16) + Coenzyme A in the cytosol. isohexadecanoyl-glycerol-3-phosphate O-acyltransferase (EC 2.3.1.15), encoded by CFSAN00322_RS43430 or (CFSAN00322_RS29105 and CFSAN00322_RS46335).
- 1-isohexadecanoyl-sn-glycerol 3-phosphate (14-methyl-pentadecanoyl, iso-C16) + fa6coa,Iso-C16:0 CoA Isohexadecanoyl-CoA -> Coenzyme A + proton + 1,2-diisohexadecanoyl-sn-glycerol 3-phosphate (14-methyl-pentadecanoyl, iso-C16) in the cytosol. isohexadecanoyl-1-acylglycerol-3-phosphate O-acyltransferase (EC 2.3.1.51), encoded by CFSAN00322_RS46165.
- CTP + proton + 1,2-diisohexadecanoyl-sn-glycerol 3-phosphate (14-methyl-pentadecanoyl, iso-C16) -> CDP-1,2-diisohexadecanoylglycerol (14-methyl-pentadecanoyl, iso-C16) + Diphosphate in the cytosol. isohexadecanoyl-phosphatidate cytidylyltransferase (EC 2.7.7.41), encoded by CFSAN00322_RS38285.
- CDP-1,2-diisohexadecanoylglycerol (14-methyl-pentadecanoyl, iso-C16) + Glycerol 3-phosphate -> CMP + proton + Phosphatidylglycerophosphate (14-methylpentadecanoyl, iso-C16) in the cytosol. isohexadecanoyl-CDPdiacylglycerolsn-glycerol-3-phosphate 3-phosphatidyltransferase (EC 2.7.8.5), encoded by CFSAN00322_RS26745.
- Water + Phosphatidylglycerophosphate (14-methylpentadecanoyl, iso-C16) -> Phosphatidylglycerol (14-methylpentadecanoyl, iso-C16) + hydrogenphosphate in the cytosol. isohexadecanoyl-Phosphatidylglycerophosphate phosphohydrolase (EC 3.1.3.27), encoded by CFSAN00322_RS43865 or CFSAN00322_RS42955.
- CDP-1,2-diisohexadecanoylglycerol (14-methyl-pentadecanoyl, iso-C16) + L-serine -> CMP + proton + Phosphatidylserine (14-methyl-pentadecanoyl, iso-C16) in the cytosol. isohexadecanoyl-CDPdiacylglycerol-serine O-phosphatidyltransferase (EC 2.7.8.8), encoded by CFSAN00322_RS39940.
- proton + Phosphatidylserine (14-methyl-pentadecanoyl, iso-C16) -> Carbon dioxide + Phosphatidylethanolamine (14-methyl-pentadecanoyl, iso-C16) in the cytosol. isohexadecanoyl-phosphatidylserine decarboxylase (EC 4.1.1.65), encoded by CFSAN00322_RS39130.
- Glycerol 3-phosphate + fa11coa, Iso-C17:0 CoA Isoheptadecanoyl-CoA -> 1-isoheptadecanoyl-sn-glycerol 3-phosphate (15-methyl-hexadecanoyl, iso-C17) + Coenzyme A in the cytosol. isoheptadecanoyl-glycerol-3-phosphate O-acyltransferase (EC 2.3.1.15), encoded by CFSAN00322_RS43430 or (CFSAN00322_RS29105 and CFSAN00322_RS46335).
- 1-isoheptadecanoyl-sn-glycerol 3-phosphate (15-methyl-hexadecanoyl, iso-C17) + fa11coa, Iso-C17:0 CoA Isoheptadecanoyl-CoA -> Coenzyme A + 1,2-diisoheptadecanoyl-sn-glycerol 3-phosphate (15-methyl-hexadecanoyl, iso-C17) in the cytosol. isoheptadecanoyl-1-acylglycerol-3-phosphate O-acyltransferase (EC 2.3.1.51), encoded by CFSAN00322_RS46165.
- CTP + proton + 1,2-diisoheptadecanoyl-sn-glycerol 3-phosphate (15-methyl-hexadecanoyl, iso-C17) -> CDP-1,2-diisoheptadecanoylglycerol (15-methyl-hexadecanoyl, iso-C17) + Diphosphate in the cytosol. isoheptadecanoyl-phosphatidate cytidylyltransferase (EC 2.7.7.41), encoded by CFSAN00322_RS38285.
- CDP-1,2-diisoheptadecanoylglycerol (15-methyl-hexadecanoyl, iso-C17) + Glycerol 3-phosphate -> CMP + proton + Phosphatidylglycerophosphate (15-methyl-hexadecanoyl, iso-C17) in the cytosol. isoheptadecanoyl-CDPdiacylglycerolsn-glycerol-3-phosphate 3-phosphatidyltransferase (EC 2.7.8.5), encoded by CFSAN00322_RS26745.
- Water + Phosphatidylglycerophosphate (15-methyl-hexadecanoyl, iso-C17) -> Phosphatidylglycerol (15-methyl-hexadecanoyl, iso-C17) + hydrogenphosphate in the cytosol. isoheptadecanoyl-Phosphatidylglycerophosphate phosphohydrolase (EC 3.1.3.27), encoded by CFSAN00322_RS43865 or CFSAN00322_RS42955.
- CDP-1,2-diisoheptadecanoylglycerol (15-methyl-hexadecanoyl, iso-C17) + L-serine -> CMP + proton + Phosphatidylserine (15-methyl-hexadecanoyl, iso-C17) in the cytosol. isoheptadecanoyl-CDPdiacylglycerol-serine O-phosphatidyltransferase (EC 2.7.8.8), encoded by CFSAN00322_RS39940.
- proton + Phosphatidylserine (15-methyl-hexadecanoyl, iso-C17) -> Carbon dioxide + Phosphatidylethanolamine (15-methyl-hexadecanoyl, iso-C17) in the cytosol. isoheptadecanoyl-phosphatidylserine decarboxylase (EC 4.1.1.65), encoded by CFSAN00322_RS39130.
- Glycerol 3-phosphate + Nicotinamide adenine dinucleotide <-> Dihydroxyacetone phosphate + proton + Nicotinamide adenine dinucleotide - reduced in the cytosol. Glycerol-3-Phosphate Dehydrogenase (NAD) (EC 1.1.1.94), encoded by CFSAN00322_RS29980.
- Glycerol 3-phosphate + Nicotinamide adenine dinucleotide phosphate -> Dihydroxyacetone phosphate + proton + Nicotinamide adenine dinucleotide phosphate - reduced in the cytosol. glycerol-3-phosphate dehydrogenase (NADP) (EC 1.1.1.94), encoded by CFSAN00322_RS29980.
- Glycerol 3-phosphate + Ubiquinone-8 -> Dihydroxyacetone phosphate + Ubiquinol-8 in the cytosol. glycerol-3-phosphate dehydrogenase (ubiquinone-8) (EC 1.1.99.5), encoded by CFSAN00322_RS40585 or (CFSAN00322_RS32925 and CFSAN00322_RS32920).
- Glycerol 3-phosphate + Menaquinone 8 -> Dihydroxyacetone phosphate + Menaquinol 8 in the cytosol. glycerol-3-phosphate dehydrogenase (menaquinone-8) (EC 1.1.99.5), encoded by CFSAN00322_RS40585 or (CFSAN00322_RS32920 and CFSAN00322_RS32925).
- 2-Demethylmenaquinone 8 + Glycerol 3-phosphate -> 2-Demethylmenaquinol 8 + Dihydroxyacetone phosphate in the cytosol. glycerol-3-phosphate dehydrogenase (demethylmenaquinone-8) (EC 1.1.99.5), encoded by CFSAN00322_RS40585 or (CFSAN00322_RS32920 and CFSAN00322_RS32925).
- Flavin adenine dinucleotide oxidized + Glycerol 3-phosphate -> Dihydroxyacetone phosphate + Flavin adenine dinucleotide reduced in the cytosol. glycerol 3 phosphate dehydrogenase FAD irreversible, encoded by CFSAN00322_RS32920 or CFSAN00322_RS40585 or CFSAN00322_RS32925.
- CDP-1,2-ditetradecanoylglycerol + L-serine -> CMP + proton + phosphatidylserine (ditetradecanoyl, n-C14:0) in the cytosol. Phosphatidylserine syntase (n-C14:0) (EC 2.7.8.8), encoded by CFSAN00322_RS39940.
- proton + phosphatidylserine (ditetradecanoyl, n-C14:0) -> Carbon dioxide + phosphatidylethanolamine (ditetradecanoyl, n-C14:0) in the cytosol. Phosphatidylserine decarboxylase (n-C14:0) (EC 4.1.1.65), encoded by CFSAN00322_RS39130.
- ATP + Coenzyme A + Pimelate -> AMP + Pimeloyl-CoA + Diphosphate in the cytosol. 6-carboxyhexanoate-CoA ligase (EC 6.2.1.14), no gene assigned.
- 1,2-Diacyl-sn-glycerol (didodecanoyl, n-C12:0) + ATP -> ADP + proton + 1,2-didodecanoyl-sn-glycerol 3-phosphate in the cytosol. diacylglycerol kinase (n-C12:0) (EC 2.7.1.107), encoded by CFSAN00322_RS43435.
- 1,2-Diacyl-sn-glycerol (ditetradecanoyl, n-C14:0) + ATP -> ADP + proton + 1,2-ditetradecanoyl-sn-glycerol 3-phosphate in the cytosol. diacylglycerol kinase (n-C14:0) (EC 2.7.1.107), encoded by CFSAN00322_RS43435.
- 1,2-Diacyl-sn-glycerol (ditetradec-7-enoyl, n-C14:1) + ATP -> ADP + proton + 1,2-ditetradec-7-enoyl-sn-glycerol 3-phosphate in the cytosol. diacylglycerol kinase (n-C14:1) (EC 2.7.1.107), encoded by CFSAN00322_RS43435.
- 1,2-Diacyl-sn-glycerol (dihexadecanoyl, n-C16:0) + ATP -> ADP + proton + 1,2-dihexadecanoyl-sn-glycerol 3-phosphate in the cytosol. diacylglycerol kinase (n-C16:0) (EC 2.7.1.107), encoded by CFSAN00322_RS43435.
- 1,2-Diacyl-sn-glycerol (dihexadec-9-enoyl, n-C16:1) + ATP -> ADP + proton + 1,2-dihexadec-9-enoyl-sn-glycerol 3-phosphate in the cytosol. diacylglycerol kinase (n-C16:1) (EC 2.7.1.107), encoded by CFSAN00322_RS43435.
- 1,2-Diacyl-sn-glycerol (dioctadecanoyl, n-C18:0) + ATP -> ADP + proton + 1,2-dioctadecanoyl-sn-glycerol 3-phosphate in the cytosol. diacylglycerol kinase (n-C18:0) (EC 2.7.1.107), encoded by CFSAN00322_RS43435.
- 1,2-Diacyl-sn-glycerol (dioctadec-11-enoyl, n-C18:1) + ATP -> ADP + proton + 1,2-dioctadec-11-enoyl-sn-glycerol 3-phosphate in the cytosol. diacylglycerol kinase (n-C18:1) (EC 2.7.1.107), encoded by CFSAN00322_RS43435.
- sn-Glycero-3-phosphocholine + Water -> Choline + Glycerol 3-phosphate + proton in the cytosol. Glycerophosphodiester Phosphodiesterase (Glycerophosphocholine) (EC 3.1.4.2, 3.1.4.46), encoded by CFSAN00322_RS40715 or CFSAN00322_RS32935.
- 1,2-Dianteisoheptadecanoyl-sn-glycerol + ATP -> ADP + proton + 1,2-dianteisoheptadecanoyl-sn-glycerol 3-phosphate (14-methyl-hexadecanoyl, anteiso-C17) in the cytosol. anteisoheptadecanoyl-Diacylglycerol kinase (EC 2.7.1.107), encoded by CFSAN00322_RS43435.
- 1,2-Dianteisopentadecanoyl-sn-glycerol + ATP -> ADP + proton + 1,2-dianteisopentadecanoyl-sn-glycerol 3-phosphate (12-methyl-tetradecanoyl, anteiso-C15) in the cytosol. anteisopentadecanoyl-Diacylglycerol kinase (EC 2.7.1.107), encoded by CFSAN00322_RS43435.
- 1,2-Diisoheptadecanoyl-sn-glycerol + ATP -> ADP + proton + 1,2-diisoheptadecanoyl-sn-glycerol 3-phosphate (15-methyl-hexadecanoyl, iso-C17) in the cytosol. isoheptadecanoyl-Diacylglycerol kinase (EC 2.7.1.107), encoded by CFSAN00322_RS43435.
- 1,2-Diisohexadecanoyl-sn-glycerol + ATP -> ADP + proton + 1,2-diisohexadecanoyl-sn-glycerol 3-phosphate (14-methyl-pentadecanoyl, iso-C16) in the cytosol. isohexadecanoyl-Diacylglycerol kinase (EC 2.7.1.107), encoded by CFSAN00322_RS43435.
- 1,2-Diisopentadecanoyl-sn-glycerol + ATP -> ADP + proton + 1,2-diisopentadecanoyl-sn-glycerol 3-phosphate (13-methyl-tetradecanoyl, iso-C15) in the cytosol. isopentadecanoyl-Diacylglycerol kinase (EC 2.7.1.107), encoded by CFSAN00322_RS43435.
- 1,2-Diisotetradecanoyl-sn-glycerol + ATP -> ADP + proton + 1,2-diisotetradecanoyl-sn-glycerol 3-phosphate (12-methyl-tridecanoyl, iso-C14) in the cytosol. isotetradecanoyl-Diacylglycerol kinase (EC 2.7.1.107), encoded by CFSAN00322_RS43435.
- 1-Acyl-sn-glycero-3-phosphoethanolamine (n-C12:0) + Water -> laurate + sn-Glycero-3-phosphoethanolamine + proton in the cytosol. Lysophospholipase L1 (2-acylglycerophosphoethanolamine, n-C12:0) (EC 3.1.1.5), encoded by CFSAN00322_RS24540.
- sn-Glycero-3-phosphoethanolamine + Water -> Ethanolamine + Glycerol 3-phosphate + proton in the cytosol. Glycerophosphodiester phosphodiesterase (Glycerophosphoethanolamine) (EC 3.1.4.46), encoded by CFSAN00322_RS40715 or CFSAN00322_RS32935.
- 1-Acyl-sn-glycero-3-phosphoethanolamine (n-C14:0) + Water -> sn-Glycero-3-phosphoethanolamine + proton + tetradecanoate (n-C14:0) in the cytosol. Lysophospholipase L1 (2-acylglycerophosphoethanolamine, n-C14:0) (EC 3.1.1.5), encoded by CFSAN00322_RS24540.
- 1-Acyl-sn-glycero-3-phosphoethanolamine (n-C14:1) + Water -> sn-Glycero-3-phosphoethanolamine + proton + tetradecenoate (n-C14:1) in the cytosol. Lysophospholipase L1 (2-acylglycerophosphoethanolamine, n-C14:1) (EC 3.1.1.5), encoded by CFSAN00322_RS24540.
- 1-Acyl-sn-glycero-3-phosphoethanolamine (n-C16:0) + Water -> sn-Glycero-3-phosphoethanolamine + proton + Hexadecanoate (n-C16:0) in the cytosol. Lysophospholipase L1 (2-acylglycerophosphoethanolamine, n-C16:0) (EC 3.1.1.5), encoded by CFSAN00322_RS24540.
- 1-Acyl-sn-glycero-3-phosphoethanolamine (n-C16:1) + Water -> sn-Glycero-3-phosphoethanolamine + proton + Hexadecenoate (n-C16:1) in the cytosol. Lysophospholipase L1 (2-acylglycerophosphoethanolamine, n-C16:1) (EC 3.1.1.5), encoded by CFSAN00322_RS24540.
- 1-Acyl-sn-glycero-3-phosphoethanolamine (n-C18:0) + Water -> sn-Glycero-3-phosphoethanolamine + proton + octadecanoate (n-C18:0) in the cytosol. Lysophospholipase L1 (2-acylglycerophosphoethanolamine, n-C18:0) (EC 3.1.1.5), encoded by CFSAN00322_RS24540.
- 1-Acyl-sn-glycero-3-phosphoethanolamine (n-C18:1) + Water -> sn-Glycero-3-phosphoethanolamine + proton + octadecenoate (n-C18:1) in the cytosol. Lysophospholipase L1 (2-acylglycerophosphoethanolamine, n-C18:1) (EC 3.1.1.5), encoded by CFSAN00322_RS24540.
- 1-Acyl-sn-glycero-3-phosphoglycerol (n-C12:0) + Water -> laurate + Glycerophosphoglycerol + proton in the cytosol. Lysophospholipase L1 (2-acylglycerophosphoglycerol, n-C12:0) (EC 3.1.1.5), encoded by CFSAN00322_RS24540.
- Glycerophosphoglycerol + Water -> Glycerol 3-phosphate + Glycerol + proton in the cytosol. Glycerophosphodiester phosphodiesterase (Glycerophosphoglycerol) (EC 3.1.4.46), encoded by CFSAN00322_RS40715 or CFSAN00322_RS32935.
- 1-Acyl-sn-glycero-3-phosphoglycerol (n-C14:0) + Water -> Glycerophosphoglycerol + proton + tetradecanoate (n-C14:0) in the cytosol. Lysophospholipase L1 (2-acylglycerophosphoglycerol, n-C14:0) (EC 3.1.1.5), encoded by CFSAN00322_RS24540.
- 1-Acyl-sn-glycero-3-phosphoglycerol (n-C14:1) + Water -> Glycerophosphoglycerol + proton + tetradecenoate (n-C14:1) in the cytosol. Lysophospholipase L1 (2-acylglycerophosphoglycerol, n-C14:1) (EC 3.1.1.5), encoded by CFSAN00322_RS24540.
- 1-Acyl-sn-glycero-3-phosphoglycerol (n-C16:0) + Water -> Glycerophosphoglycerol + proton + Hexadecanoate (n-C16:0) in the cytosol. Lysophospholipase L1 (2-acylglycerophosphoglycerol, n-C16:0) (EC 3.1.1.5), encoded by CFSAN00322_RS24540.
- 1-Acyl-sn-glycero-3-phosphoglycerol (n-C16:1) + Water -> Glycerophosphoglycerol + proton + Hexadecenoate (n-C16:1) in the cytosol. Lysophospholipase L1 (2-acylglycerophosphoglycerol, n-C16:1) (EC 3.1.1.5), encoded by CFSAN00322_RS24540.
- 1-Acyl-sn-glycero-3-phosphoglycerol (n-C18:0) + Water -> Glycerophosphoglycerol + proton + octadecanoate (n-C18:0) in the cytosol. Lysophospholipase L1 (2-acylglycerophosphoglycerol, n-C18:0) (EC 3.1.1.5), encoded by CFSAN00322_RS24540.
- 1-Acyl-sn-glycero-3-phosphoglycerol (n-C18:1) + Water -> Glycerophosphoglycerol + proton + octadecenoate (n-C18:1) in the cytosol. Lysophospholipase L1 (2-acylglycerophosphoglycerol, n-C18:1) (EC 3.1.1.5), encoded by CFSAN00322_RS24540.
- 2-dodecanoyl-sn-glycerol 3-phosphate + Water -> laurate + Glycerol 3-phosphate + 2 proton in the cytosol. Lysophospholipase L2 (2-acylglycerophosphotidate, n-C12:0) (EC 3.1.1.5), encoded by CFSAN00322_RS24540.
- 2-tetradecanoyl-sn-glycerol 3-phosphate + Water -> Glycerol 3-phosphate + 2 proton + tetradecanoate (n-C14:0) in the cytosol. Lysophospholipase L2 (2-acylglycerophosphotidate, n-C14:0) (EC 3.1.1.5), encoded by CFSAN00322_RS24540.
- 2-tetradec-7-enoyl-sn-glycerol 3-phosphate + Water -> Glycerol 3-phosphate + 2 proton + tetradecenoate (n-C14:1) in the cytosol. Lysophospholipase L2 (2-acylglycerophosphotidate, n-C14:1) (EC 3.1.1.5), encoded by CFSAN00322_RS24540.
- 2-hexadecanoyl-sn-glycerol 3-phosphate + Water -> Glycerol 3-phosphate + 2 proton + Hexadecanoate (n-C16:0) in the cytosol. Lysophospholipase L2 (2-acylglycerophosphotidate, n-C16:0) (EC 3.1.1.5), encoded by CFSAN00322_RS24540.
- 2-hexadec-9-enoyl-sn-glycerol 3-phosphate + Water -> Glycerol 3-phosphate + 2 proton + Hexadecenoate (n-C16:1) in the cytosol. Lysophospholipase L2 (2-acylglycerophosphotidate, n-C16:1) (EC 3.1.1.5), encoded by CFSAN00322_RS24540.
- 2-octadecanoyl-sn-glycerol 3-phosphate + Water -> Glycerol 3-phosphate + 2 proton + octadecanoate (n-C18:0) in the cytosol. Lysophospholipase L2 (2-acylglycerophosphotidate, n-C18:0) (EC 3.1.1.5), encoded by CFSAN00322_RS24540.
- 2-octadec-11-enoyl-sn-glycerol 3-phosphate + Water -> Glycerol 3-phosphate + 2 proton + octadecenoate (n-C18:1) in the cytosol. Lysophospholipase L2 (2-acylglycerophosphotidate, n-C18:1) (EC 3.1.1.5), encoded by CFSAN00322_RS24540.
- 2-Acyl-sn-glycero-3-phosphoethanolamine (n-C12:0) + Water -> laurate + sn-Glycero-3-phosphoethanolamine + proton in the cytosol. Lysophospholipase L2 (2-acylglycerophosphoethanolamine, n-C12:0) (EC 3.1.1.5), encoded by CFSAN00322_RS24540.
- 2-Acyl-sn-glycero-3-phosphoethanolamine (n-C14:0) + Water -> sn-Glycero-3-phosphoethanolamine + proton + tetradecanoate (n-C14:0) in the cytosol. Lysophospholipase L2 (2-acylglycerophosphoethanolamine, n-C14:0) (EC 3.1.1.5), encoded by CFSAN00322_RS24540.
- 2-Acyl-sn-glycero-3-phosphoethanolamine (n-C14:1) + Water -> sn-Glycero-3-phosphoethanolamine + proton + tetradecenoate (n-C14:1) in the cytosol. Lysophospholipase L2 (2-acylglycerophosphoethanolamine, n-C14:1) (EC 3.1.1.5), encoded by CFSAN00322_RS24540.
- 2-Acyl-sn-glycero-3-phosphoethanolamine (n-C16:0) + Water -> sn-Glycero-3-phosphoethanolamine + proton + Hexadecanoate (n-C16:0) in the cytosol. Lysophospholipase L2 (2-acylglycerophosphoethanolamine, n-C16:0) (EC 3.1.1.5), encoded by CFSAN00322_RS24540.
- 2-Acyl-sn-glycero-3-phosphoethanolamine (n-C16:1) + Water -> sn-Glycero-3-phosphoethanolamine + proton + Hexadecenoate (n-C16:1) in the cytosol. Lysophospholipase L2 (2-acylglycerophosphoethanolamine, n-C16:1) (EC 3.1.1.5), encoded by CFSAN00322_RS24540.
- 2-Acyl-sn-glycero-3-phosphoethanolamine (n-C18:0) + Water -> sn-Glycero-3-phosphoethanolamine + proton + octadecanoate (n-C18:0) in the cytosol. Lysophospholipase L2 (2-acylglycerophosphoethanolamine, n-C18:0) (EC 3.1.1.5), encoded by CFSAN00322_RS24540.
- 2-Acyl-sn-glycero-3-phosphoethanolamine (n-C18:1) + Water -> sn-Glycero-3-phosphoethanolamine + proton + octadecenoate (n-C18:1) in the cytosol. Lysophospholipase L2 (2-acylglycerophosphoethanolamine, n-C18:1) (EC 3.1.1.5), encoded by CFSAN00322_RS24540.
- 2-Acyl-sn-glycero-3-phosphoglycerol (n-C12:0) + Water -> laurate + Glycerophosphoglycerol + proton in the cytosol. Lysophospholipase L2 (2-acylglycerophosphoglycerol, n-C12:0) (EC 3.1.1.5), encoded by CFSAN00322_RS24540.
- 2-Acyl-sn-glycero-3-phosphoglycerol (n-C14:0) + Water -> Glycerophosphoglycerol + proton + tetradecanoate (n-C14:0) in the cytosol. Lysophospholipase L2 (2-acylglycerophosphoglycerol, n-C14:0) (EC 3.1.1.5), encoded by CFSAN00322_RS24540.
- 2-Acyl-sn-glycero-3-phosphoglycerol (n-C14:1) + Water -> Glycerophosphoglycerol + proton + tetradecenoate (n-C14:1) in the cytosol. Lysophospholipase L2 (2-acylglycerophosphoglycerol, n-C14:1) (EC 3.1.1.5), encoded by CFSAN00322_RS24540.
- 2-Acyl-sn-glycero-3-phosphoglycerol (n-C16:0) + Water -> Glycerophosphoglycerol + proton + Hexadecanoate (n-C16:0) in the cytosol. Lysophospholipase L2 (2-acylglycerophosphoglycerol, n-C16:0) (EC 3.1.1.5), encoded by CFSAN00322_RS24540.
- 2-Acyl-sn-glycero-3-phosphoglycerol (n-C16:1) + Water -> Glycerophosphoglycerol + proton + Hexadecenoate (n-C16:1) in the cytosol. Lysophospholipase L2 (2-acylglycerophosphoglycerol, n-C16:1) (EC 3.1.1.5), encoded by CFSAN00322_RS24540.
- 2-Acyl-sn-glycero-3-phosphoglycerol (n-C18:0) + Water -> Glycerophosphoglycerol + proton + octadecanoate (n-C18:0) in the cytosol. Lysophospholipase L2 (2-acylglycerophosphoglycerol, n-C18:0) (EC 3.1.1.5), encoded by CFSAN00322_RS24540.
- 2-Acyl-sn-glycero-3-phosphoglycerol (n-C18:1) + Water -> Glycerophosphoglycerol + proton + octadecenoate (n-C18:1) in the cytosol. Lysophospholipase L2 (2-acylglycerophosphoglycerol, n-C18:1) (EC 3.1.1.5), encoded by CFSAN00322_RS24540.